Arginine and proline metabolism in Cutibacterium acnes HL087PA3
Subsystem of AGORA2 Cutibacterium acnes HL087PA3, a genome-scale metabolic model of Cutibacterium acnes HL087PA3, version 2.01. It holds 27 reactions and 32 genes.

1. 1-Pyrroline-4-hydroxy-2-carboxylate aminohydrolase (decyclizing) (1P4H2CBXLAH), EC 3.5.4.22
   1-Pyrroline-4-hydroxy-2-carboxylate + H2O + H+ ⇌ 2,5-Dioxopentanoate + Ammonium  (cytosol)
   Genes: HMPREF9581_RS03905 or WP_002518206.1

2. 5-deoxyadenosine nuclosidase (5DOAN)
   5-Deoxyadenosine + H2O → 5-deoxyribose + Adenine  (cytosol)

3. acetylglutamate kinase (ACGK), EC 2.7.2.8
   N-acetyl-L-glutamate(2-) + ATP → N-acetyl-L-gamma-glutamyl phosphate(3-) + ADP  (cytosol)
   Genes: 765083.3.1322_19.peg

4. acetylornithine transaminase (ACOTA), EC 2.6.1.11
   N(2)-acetyl-L-ornithine + 2-Oxoglutarate ⇌ 2-acetamido-5-oxopentanoate + L-glutamate  (cytosol)
   Genes: 765083.3.1321_7.peg

5. glutamate 5-kinase (GLU5K), EC 2.7.2.11
   ATP + L-glutamate → ADP + L-Glutamate 5-phosphate  (cytosol)
   Genes: 765083.3.2167.peg

6. Glutamate-5-semialdehyde dehydrogenase, reversible (G5SDr), EC 1.2.1.41
   L-Glutamate 5-phosphate + H+ + NADPH ⇌ L-Glutamate 5-semialdehyde + NADP+ + phosphate  (cytosol)
   Genes: 765083.3.2166.peg

7. L-Ornithine:2-oxo-acid aminotransferase (ORNOAAT)
   2-Oxocarboxylate + Ornithine ⇌ L-Glutamate 5-semialdehyde + H+ + L-2-Amino acid  (cytosol)
   Genes: WP_002518122.1

8. L-ornithine:2-oxoglutarate aminotransferase (ORNAT)
   2-Oxoglutarate + Ornithine ⇌ 3,4-Dihydro-2H-Pyrrole-2-carboxylate + L-glutamate + H2O + H+  (cytosol)
   Genes: WP_002518122.1

9. Adenosylmethionine Decarboxylase (ADMDC), EC 4.1.1.50
   S-Adenosyl-L-methionine + H+ → S-Adenosylmethioninamine + CO2  (cytosol)

10. allophanate hydrolase (ALPHNH), EC 3.5.1.54
   Allophanate + H2O + 3 H+ → 2 CO2 + 2 Ammonium  (cytosol)
   Genes: (WP_002524674.1 or WP_002513006.1) or (HMPREF9581_RS08140 and HMPREF9581_RS08135)

11. L-Arginine:glycine amidinotransferase (ARGAMDTR)
   4-Aminobutanoate + L-arginine ⇌ 4-Guanidinobutanoate + Ornithine  (cytosol)
   Genes: WP_002520051.1 or HMPREF9581_RS07390

12. ornithine cyclodeaminase (ORNCD), EC 4.3.1.12
   Ornithine → Ammonium + L-proline  (cytosol)
   Genes: 765083.3.1695.peg

13. L-ProlineNADP+ 5-oxidoreductase (P5CRyr), EC 1.5.1.2
   NADP+ + L-proline ⇌ 1-Pyrroline-5-carboxylate + 2 H+ + NADPH  (cytosol)
   Genes: HMPREF9581_RS07990 or WP_002517422.1

14. L-ProlineNAD+ 5-Oxidoreductase (PRO1x), EC 1.5.1.2, 1.5.99.8
   NAD+ + L-proline → 1-Pyrroline-5-carboxylate + 2 H+ + NADH  (cytosol)
   Genes: WP_002517422.1 or HMPREF9581_RS07990

15. Proline Dehydrogenase (PROD2), EC 1.5.-.-, 1.5.99.8
   FAD + L-proline → 1-Pyrroline-5-carboxylate + FADH2 + H+  (cytosol)
   Genes: HMPREF9581_RS08005 or HMPREF9581_RS00330

16. ornithine transaminase (ORNTA), EC 2.6.1.13
   2-Oxoglutarate + Ornithine → L-Glutamate 5-semialdehyde + L-glutamate  (cytosol)
   Genes: WP_002518122.1

17. Arginine deiminase (ARGDA), EC 3.5.3.6
   L-arginine + H2O → L-citrulline + Ammonium  (cytosol)
   Genes: (HMPREF9581_RS00155 or WP_002515158.1) or (HMPREF9581_RS00155 or WP_002515158.1)

18. Carbamate kinase (CBMKr), EC 2.7.2.2
   ATP + CO2 + Ammonium ⇌ ADP + Carbamoyl phosphate + 2 H+  (cytosol)
   Genes: HMPREF9581_RS00165 or WP_002515151.1

19. N-acetylornithine carbamoyltransferase (ACOCT), EC 2.1.3.9
   N(2)-acetyl-L-ornithine + Carbamoyl phosphate → N-Acetyl-L-citrulline + phosphate  (cytosol)
   Genes: HMPREF9581_RS09665 or WP_002517325.1

20. Creatinine iminohydrolase (CRTNIH)
   creatinine + H2O + H+ ⇌ N-Methylhydantoin + Ammonium  (cytosol)
   Genes: HMPREF9581_RS03895

21. L-Erythro-4-Hydroxyglutamate:2-Oxoglutarate Aminotransferase (EHGLAT), EC 2.6.1.1
   2-Oxoglutarate + erythro-4-hydroxy-L-glutamate(1-) → 4-hydroxy-2-oxoglutarate(2-) + L-glutamate  (cytosol)
   Genes: HMPREF9581_RS13015 or HMPREF9581_RS01465

22. 2-dehydro-3-deoxy-phosphogluconate aldolase (DDPGA), EC 4.1.2.14
   4-hydroxy-2-oxoglutarate(2-) ⇌ glyoxylate + Pyruvate  (cytosol)
   Genes: (HMPREF9581_RS07745 and HMPREF9581_RS07745) or HMPREF9581_RS07745

23. gamma-glutamyl-gamma aminobutyric acid dehydrogenase (GGGABADr), EC 1.2.1.-
   gamma-glutamyl-gamma-butyraldehyde + H2O + NADP+ ⇌ gamma-glutamyl-gamma aminobutyric acid + 2 H+ + NADPH  (cytosol)
   Genes: HMPREF9581_RS07995 or WP_002517116.1

24. Gamma-glutamyl-gamma aminobutyric acid dehydrogenase, NAD (GGGABARr), EC 1.2.1.-
   gamma-glutamyl-gamma-butyraldehyde + H2O + NAD+ ⇌ gamma-glutamyl-gamma aminobutyric acid + 2 H+ + NADH  (cytosol)
   Genes: HMPREF9581_RS07995 or WP_002517116.1

25. methylthioadenosine nucleosidase (MTAN), EC 3.2.2.16
   5-Methylthioadenosine + H2O → 5-Methylthio-D-ribose + Adenine  (cytosol)
   Genes: HMPREF9581_RS02540 and (WP_002518978.1 or HMPREF9581_RS02540)

26. Proline dehydrogenase (trans-4-Hydroxy-L-proline) (PROD3), EC 1.5.99.8
   trans-4-hydroxy-L-proline + FAD ⇌ L-1-Pyrroline-3-hydroxy-5-carboxylate + FADH2 + H+  (cytosol)
   Genes: HMPREF9581_RS08005 or HMPREF9581_RS00330

27. Succinylarginine dihydrolase (SADH), EC 2.6.1.69
   2 H2O + 2 H+ + N2-Succinyl-L-arginine → CO2 + 2 Ammonium + N2-Succinyl-L-ornithine  (cytosol)
   Genes: WP_002515158.1 or HMPREF9581_RS00155

Genes: HMPREF9581_RS03905, WP_002518206.1, 765083.3.1322_19.peg, HMPREF9581_RS09665, WP_002517325.1, 765083.3.1321_7.peg, WP_002524674.1, WP_002513006.1, HMPREF9581_RS08140, HMPREF9581_RS08135, WP_002520051.1, HMPREF9581_RS07390, HMPREF9581_RS00155, WP_002515158.1, HMPREF9581_RS00165, WP_002515151.1, HMPREF9581_RS03895, HMPREF9581_RS07745, HMPREF9581_RS13015, HMPREF9581_RS01465, 765083.3.2166.peg, HMPREF9581_RS07995, WP_002517116.1, 765083.3.2167.peg, HMPREF9581_RS02540, WP_002518978.1, WP_002518122.1, 765083.3.1695.peg, HMPREF9581_RS07990, WP_002517422.1, HMPREF9581_RS08005, HMPREF9581_RS00330